AGORA2 Helicobacter pylori Hp A 14: genome-scale metabolic model of Helicobacter pylori Hp A 14 (version 2.01)
AGORA2 reconstructs the metabolism of human-associated microbes: drafts from KBase/ModelSEED refined with the DEMETER pipeline (Heinken et al. 2023, PMID 36658342).

The model has 1261 reactions, 1313 metabolites and 611 genes. Metabolites by compartment: cytoplasm 1103, extracellular 105, periplasm 105.
Reactions are grouped by the subsystem they have in other AGORA2 strains.

Subsystems (reactions, genes):
- Transport, periplasmatic: 201, 0
- Glycerophospholipid metabolism: 142, 31
- Exchange/demand reaction: 119, 103
- Fatty acid synthesis: 99, 6
- Nucleotide interconversion: 52, 27
- Cell wall biosynthesis: 35, 26
- Lipopolysaccharide biosynthesis: 31, 20
- Folate metabolism: 25, 20
- Arginine and proline metabolism: 24, 32
- Glycolysis/gluconeogenesis: 21, 20
- Pentose phosphate pathway: 20, 16
- Ubiquinone and other terpenoid-quinone biosynthesis: 19, 8
- Peptide metabolism: 18, 2
- Xenobiotics metabolism: 18, 9
- Valine, leucine, and isoleucine metabolism: 15, 8
- Citric acid cycle: 15, 15
- Glycine, serine, alanine, and threonine metabolism: 15, 16
- NAD metabolism: 15, 12
- Terpenoid backbone biosynthesis: 14, 9
- Lysine metabolism: 13, 17
- Tryptophan metabolism: 13, 20
- Methionine and cysteine metabolism: 13, 12
- Flavonoid, isoflavonoid, and polyphenol metabolism: 13, 8
- Vitamin B6 metabolism: 12, 13
- CoA synthesis: 11, 10
- Purine synthesis: 11, 6
- Miscellaneous: 11, 18
- Vitamin B2 metabolism: 11, 11
- Purine catabolism: 10, 11
- Vitamin B12 metabolism: 10, 1
- Aminosugar metabolism: 10, 12
- Alanine and aspartate metabolism: 10, 10
- Phenylalanine metabolism: 10, 12
- Pyrimidine synthesis: 9, 11
- Fructose and mannose metabolism: 9, 11
- Glutathione metabolism: 8, 5
- Fatty acid oxidation: 8, 5
- Pyruvate metabolism: 8, 14
- Biotin metabolism: 8, 8
- Heme synthesis: 8, 8
- Pyrimidine catabolism: 7, 6
- Glutamate metabolism: 7, 8
- Thiamine metabolism: 7, 12
- Tyrosine metabolism: 6, 6
- Propanoate metabolism: 6, 8
- Pentose and glucuronate interconversions: 6, 7
- Respiration: 6, 6
- Sulfur metabolism: 5, 7
- Urea cycle: 5, 7
- Nucleotide sugar metabolism: 4, 2
- Phenylpropanoid biosynthesis: 4, 2
- Galactose metabolism: 4, 8
- Cholesterol metabolism: 4, 3
- O-glycan degradation: 4, 1
- Unassigned: 4, 3
- Beta-alanine metabolism: 3, 4
- N-glycan degradation: 3, 3
- Bile acid metabolism: 3, 1
- Tetrahydrobiopterin metabolism: 3, 3
- Methane metabolism: 3, 2
- Inositol phosphate metabolism: 3, 4
- ROS detoxification: 3, 7
- Ascorbate and aldarate metabolism: 2, 3
- Zeatin biosynthesis: 2, 2
- Aminobenzoate degradation: 2, 2
- Nucleotide salvage pathway: 2, 3
- Atrazine degradation: 2, 2
- Oxidative phosphorylation: 2, 3
- Squalene and cholesterol synthesis: 2, 3
- tRNA Charging: 2, 3
- Glyoxylate and dicarboxylate metabolism: 2, 1
- Selenoamino acid metabolism: 2, 2
- Histidine metabolism: 2, 3
- Taurine and hypotaurine metabolism: 2, 4
- Limonene and pinene degradation: 2, 2
- Vitamin A metabolism: 2, 2
- Benzoate degradation: 1, 1
- Butanoate metabolism: 1, 2
- Carbon fixation pathways in prokaryotes: 1, 2
- Plant polysaccharide degradation: 1, 1
- Steroid metabolism: 1, 1
- Transport, extracellular: 1, 0
- C5-branched dibasic acid metabolism: 1, 2
- Drug metabolism: 1, 0
- Geraniol degradation: 1, 2
- Sphingolipid metabolism: 1, 1
- Histone phosphorylation: 1, 2
- Naphthalene degradation: 1, 1
- Cyanoamino acid metabolism: 1, 2
- Starch and sucrose metabolism: 1, 1
- Isoquinoline alkaloid biosynthesis: 1, 1
- Others: 1, 2
- CoA catabolism: 1, 1
- Bile acid synthesis: 1, 1
- Reactions with no subsystem: 1, 0